Organism: Mus musculus
Category: Metabolic

Steps
1. NADH + Dihydroxyacetone phosphate + Hydrogen Ion => NAD + Glycerol 3-phosphate; catalysed by Glycerol-3-phosphate dehydrogenase [NAD(+)], cytoplasmic (Gpd1)
2. Palmityl-CoA + Glycerol 3-phosphate => Coenzyme A + LPA(16:0/0:0); catalysed by Glycerol-3-phosphate acyltransferase 1, mitochondrial (Gpam)
3. Transport: LPA(16:0/0:0) [Mitochondrial Outer Membrane] => LPA(16:0/0:0) [Endoplasmic Reticulum Membrane]
4. Palmityl-CoA + LPA(16:0/0:0) => Coenzyme A + PA(16:0/16:0); catalysed by 1-acyl-sn-glycerol-3-phosphate acyltransferase beta (Agpat2)
5. Water + PA(16:0/16:0) => DG(16:0/16:0/0:0) + Phosphate; catalysed by Phosphatidate phosphatase LPIN1 (Lpin1)
6. Eicosapentaenoyl-CoA + DG(16:0/16:0/0:0) => Coenzyme A + TG(16:0/16:0/20:5(5Z,8Z,11Z,14Z,17Z)); catalysed by Diacylglycerol O-acyltransferase 1 (Dgat1)

Linked pathways
Glycolysis via Dihydroxyacetone phosphate

Proteins
Diacylglycerol O-acyltransferase 1 (Dgat1, Q9Z2A7); Glycerol-3-phosphate acyltransferase 1, mitochondrial (Gpam, Q61586); Phosphatidate phosphatase LPIN1 (Lpin1, Q91ZP3); 1-acyl-sn-glycerol-3-phosphate acyltransferase beta (Agpat2, Q8K3K7); Glycerol-3-phosphate dehydrogenase [NAD(+)], cytoplasmic (Gpd1, P13707)

Metabolites
Coenzyme A; DG(16:0/16:0/0:0); Dihydroxyacetone phosphate; Eicosapentaenoyl-CoA; Glycerol 3-phosphate; Hydrogen Ion; LPA(16:0/0:0); NAD; NADH; PA(16:0/16:0); Palmityl-CoA; Phosphate; TG(16:0/16:0/20:5(5Z,8Z,11Z,14Z,17Z)); Water

Summary
A triglyceride (TG, triacylglycerol, TAG, or triacylglyceride) is an ester derived from glycerol and three fatty acids. Triglycerides are the main constituents of body fat in humans and other animals, as well as vegetable fat. They are also present in the blood to enable the bidirectional transference of adipose fat and blood glucose from the liver, and are a major component of human skin oils (Wikipedia). De novo biosynthesis of triglycerides is also known as the phosphatidic acid pathway, and it is mainly associated with the liver and adipose tissue. All membrane-localized enzymes are coloured dark green in the image. First, dihydroxyacetone phosphate (or glycerone phosphate) from glycolysis is used by the cytosolic enzyme glycerol-3-phosphate dehydrogenase [NAD(+)] to synthesize sn-glycerol 3-phosphate. Second, the mitochondrial outer membrane enzyme glycerol-3-phosphate acyltransferase esterifies an acyl-group to the sn-1 position of sn-glycerol 3-phosphate to form 1-acyl-sn-glycerol 3-phosphate (lysophosphatidic acid or LPA). The next three steps are localized to the endoplasmic reticulum membrane. The enzyme 1-acyl-sn-glycerol-3-phosphate acyltransferase converts LPA into phosphatidic acid (1,2-diacyl-sn-glycerol 3-phosphate) by esterifying an acyl-group to the sn-2 position of the glycerol backbone. Next, magnesium-dependent phosphatidate phosphatase catalyzes the conversion of phosphatidic acid into diacylglycerol. Last, the enzyme diacylglycerol O-acyltransferase synthesizes triacylglycerol from diacylglycerol and a fatty acyl-CoA.

Pathway: De Novo Triacylglycerol Biosynthesis TG(16:0/16:0/20:5(5Z,8Z,11Z,14Z,17Z)) (SMP0065138, PW066148)